One subsystem of KBase model GCF_000279145.1, a genome-scale metabolic model of Melioribacter roseus P3M-2: 3 reactions and 3 genes.
The model file names no subsystems; reactions are grouped by the subsystem or pathway that their identifiers have in BiGG, VMH, KEGG or MetaCyc, so a group may be only a fragment of its pathway.

1. L-Tryptophan decarboxy-lyase, EC 4.1.1.105, 4.1.1.28
   L-Tryptophan + H+ → CO2 + Tryptamine  (cytosol)
   Genes: MROS_RS06070

2. L-tryptophan indole-lyase (deaminating; pyruvate-forming), EC 4.1.99.1
   H2O + L-Tryptophan → NH3 + Pyruvate + indol  (cytosol)
   Genes: MROS_RS03625 and MROS_RS07970

3. 3-(indol-3-yl)pyruvate carboxy-lyase [(2-indol-3-yl)acetaldehyde-forming], EC 4.1.1.43, 4.1.1.74
   H+ + Indolepyruvate → CO2 + Indoleacetaldehyde  (cytosol)
   Genes: MROS_RS06070

Subsystem: Tryptophan metabolism